Homo sapiens (matthiaskoenig/cy3sbml): Transport
Organism: Homo sapiens
4 reactions.
The model file names no subsystems; reactions are grouped by the subsystem or pathway that their identifiers have in BiGG, VMH, KEGG or MetaCyc, so a group may be only a fragment of its pathway.

reaction | equation | compartment | EC | gene rule | PMID
ARGtiDF | L-Arginine [extracellular] <-> L-Arginine [cytosol] | several | - | - | -
proton diffusion | H+ [cytosol] <-> H+ [extracellular] | several | - | - | -
puterscine transport (faciliated) | Putrescine [extracellular] <-> Putrescine [cytosol] | several | - | - | -
spermidine transport (faciliated) | Spermidine [extracellular] <-> Spermidine [cytosol] | several | - | - | -